lane122s000531_bin.1.o (franciscozorrilla/soil_auxo): Fatty acid activation
Organism: an organism or community that the file does not name
4 reactions and 1 gene.
The model file names no subsystems; reactions are grouped by the subsystem or pathway that their identifiers have in BiGG, VMH, KEGG or MetaCyc, so a group may be only a fragment of its pathway.

1. Fatty acid  CoA ligase  hexadecanoate, EC 6.2.1.3
   ATP + CoA + Hexadecanoate (n-C16:0) => AMP + Palmitoyl-CoA (n-C16:0CoA) + Diphosphate  (cytosol)
   Genes: k141_75_flag_0_multi_176_7715_len_240425_235

2. Fatty acid  CoA ligase  hexadecenoate
   ATP + CoA + Hexadecenoate (n-C16:1) => AMP + Hexadecenoyl-CoA (n-C16:1CoA) + Diphosphate  (cytosol)
   Genes: k141_75_flag_0_multi_176_7715_len_240425_235

3. Fatty acid  CoA ligase  octadecenoate
   ATP + CoA + Octadecenoate (n-C18:1) => AMP + Octadecenoyl-CoA (n-C18:1CoA) + Diphosphate  (cytosol)
   Genes: k141_75_flag_0_multi_176_7715_len_240425_235

4. Fatty-acid--CoA ligase (octanoate), EC 6.2.1.3
   ATP + CoA + Octanoate (n-C8:0) => AMP + Octanoyl-CoA (n-C8:0CoA) + Diphosphate  (cytosol)